Glutathione metabolism in Veillonella dispar
Subsystem of Veillonella_dispar (ChildrenGutMicrobialGEMs), a genome-scale metabolic model of Veillonella dispar. It holds 3 reactions.

1. membrane alanyl aminopeptidase, EC 3.4.11.1
   H2O + Cys-Gly ⇌ L-Cysteine + Glycine  (cytosol)

2. glutathione hydralase (periplasmic), EC 2.3.2.2
   L-Glutamate + Cys-Gly → H2O + GSH  (cytosol)
   Genes: unknown gene

3. Glutathione:hydrogen-peroxide oxidoreductase, EC 1.11.1.9
   2 GSH + H2O2 → 2 H2O + Oxidized glutathione  (cytosol)